29522.32 (emmamglass/ProbioticsAndWomensHealth): Thiamine metabolism
Organism: Brachyspira aalborgi
4 reactions and 4 genes.
The model file names no subsystems; reactions are grouped by the subsystem or pathway that their identifiers have in BiGG, VMH, KEGG or MetaCyc, so a group may be only a fragment of its pathway.
Gene identifiers with a prefix, such as bip:Bint_1955, appear to be sequence matches in KEGG and can belong to other species.

1. 1-Deoxy-D-Xylulose-5-Phosphate Synthase, EC 2.2.1.7
   Pyruvate + H+ + Glyceraldehyde3-phosphate => 1-deoxy-D-xylulose5-phosphate + CO2  (cytosol)
   Genes: bip:Bint_1955

2. Rxnqt-4191.D, EC 3.1.3.-, 3.1.3.100, 3.1.3.2
   Thiamine phosphate + H2O => Thiamin + Phosphate + H+  (cytosol)
   Genes: bpo:BP951000_0355 or psuu:Psuf_007680

3. Thiamine Pyrophosphokinase, EC 2.7.6.2
   ATP + Thiamin <=> AMP + TPP + H+  (cytosol)
   Genes: pro:HMPREF0669_01481

4. Thiamin Diphosphate Phosphohydrolase, EC 3.6.1.15
   H2O + TPP <=> Phosphate + H+ + Thiamine phosphate  (cytosol)
   Genes: bpo:BP951000_0355 or psuu:Psuf_007680

Genes: bpo:BP951000_0355, psuu:Psuf_007680, bip:Bint_1955, pro:HMPREF0669_01481